1-phosphatidylinositol 4,5-bisphosphate phosphodiesterase eta-1 (gene PLCH1, UniProt Q4KWH8, HMDBP04455, locus 3q25.31); also called PLC-L3, PLC-eta-1, Phosphoinositide phospholipase C-eta-1, Phospholipase C-eta-1, Phospholipase C-like protein 3 (part 2 of 3)

Organism: Homo sapiens

Associated metabolites:
DG(18:1(9Z)/20:4(8Z,11Z,14Z,17Z)/0:0); DG(18:1(9Z)/20:5(5Z,8Z,11Z,14Z,17Z)/0:0); DG(18:1(9Z)/22:0/0:0); DG(18:1(9Z)/22:1(13Z)/0:0); DG(18:1(9Z)/22:2(13Z,16Z)/0:0); DG(18:1(9Z)/22:4(7Z,10Z,13Z,16Z)/0:0); DG(18:1(9Z)/22:5(4Z,7Z,10Z,13Z,16Z)/0:0); DG(18:1(9Z)/22:5(7Z,10Z,13Z,16Z,19Z)/0:0); DG(18:1(9Z)/22:6(4Z,7Z,10Z,13Z,16Z,19Z)/0:0); DG(18:1(9Z)/24:0/0:0); DG(18:1(9Z)/24:1(15Z)/0:0); DG(18:2(9Z,12Z)/14:0/0:0); DG(18:2(9Z,12Z)/14:1(9Z)/0:0); DG(18:2(9Z,12Z)/15:0/0:0); DG(18:2(9Z,12Z)/16:0/0:0); DG(18:2(9Z,12Z)/16:1(9Z)/0:0); DG(18:2(9Z,12Z)/18:0/0:0); DG(18:2(9Z,12Z)/18:1(11Z)/0:0); DG(18:2(9Z,12Z)/18:1(9Z)/0:0); DG(18:2(9Z,12Z)/18:2(9Z,12Z)/0:0); DG(18:2(9Z,12Z)/18:3(6Z,9Z,12Z)/0:0); DG(18:2(9Z,12Z)/18:3(9Z,12Z,15Z)/0:0); DG(18:2(9Z,12Z)/18:4(6Z,9Z,12Z,15Z)/0:0); DG(18:2(9Z,12Z)/20:0/0:0); DG(18:2(9Z,12Z)/20:1(11Z)/0:0); DG(18:2(9Z,12Z)/20:2(11Z,14Z)/0:0); DG(18:2(9Z,12Z)/20:3(5Z,8Z,11Z)/0:0); DG(18:2(9Z,12Z)/20:3(8Z,11Z,14Z)/0:0); DG(18:2(9Z,12Z)/20:4(5Z,8Z,11Z,14Z)/0:0); DG(18:2(9Z,12Z)/20:4(8Z,11Z,14Z,17Z)/0:0); DG(18:2(9Z,12Z)/20:5(5Z,8Z,11Z,14Z,17Z)/0:0); DG(18:2(9Z,12Z)/22:0/0:0); DG(18:2(9Z,12Z)/22:1(13Z)/0:0); DG(18:2(9Z,12Z)/22:2(13Z,16Z)/0:0); DG(18:2(9Z,12Z)/22:4(7Z,10Z,13Z,16Z)/0:0); DG(18:2(9Z,12Z)/22:5(4Z,7Z,10Z,13Z,16Z)/0:0); DG(18:2(9Z,12Z)/22:5(7Z,10Z,13Z,16Z,19Z)/0:0); DG(18:2(9Z,12Z)/22:6(4Z,7Z,10Z,13Z,16Z,19Z)/0:0); DG(18:2(9Z,12Z)/24:0/0:0); DG(18:2(9Z,12Z)/24:1(15Z)/0:0); DG(18:3(6Z,9Z,12Z)/14:0/0:0); DG(18:3(6Z,9Z,12Z)/14:1(9Z)/0:0); DG(18:3(6Z,9Z,12Z)/15:0/0:0); DG(18:3(6Z,9Z,12Z)/16:0/0:0); DG(18:3(6Z,9Z,12Z)/16:1(9Z)/0:0); DG(18:3(6Z,9Z,12Z)/18:0/0:0); DG(18:3(6Z,9Z,12Z)/18:1(11Z)/0:0); DG(18:3(6Z,9Z,12Z)/18:1(9Z)/0:0); DG(18:3(6Z,9Z,12Z)/18:2(9Z,12Z)/0:0); DG(18:3(6Z,9Z,12Z)/18:3(6Z,9Z,12Z)/0:0); DG(18:3(6Z,9Z,12Z)/18:3(9Z,12Z,15Z)/0:0); DG(18:3(6Z,9Z,12Z)/18:4(6Z,9Z,12Z,15Z)/0:0); DG(18:3(6Z,9Z,12Z)/20:0/0:0); DG(18:3(6Z,9Z,12Z)/20:1(11Z)/0:0); DG(18:3(6Z,9Z,12Z)/20:2(11Z,14Z)/0:0); DG(18:3(6Z,9Z,12Z)/20:3(5Z,8Z,11Z)/0:0); DG(18:3(6Z,9Z,12Z)/20:3(8Z,11Z,14Z)/0:0); DG(18:3(6Z,9Z,12Z)/20:4(5Z,8Z,11Z,14Z)/0:0); DG(18:3(6Z,9Z,12Z)/20:4(8Z,11Z,14Z,17Z)/0:0); DG(18:3(6Z,9Z,12Z)/20:5(5Z,8Z,11Z,14Z,17Z)/0:0); DG(18:3(6Z,9Z,12Z)/22:0/0:0); DG(18:3(6Z,9Z,12Z)/22:1(13Z)/0:0); DG(18:3(6Z,9Z,12Z)/22:2(13Z,16Z)/0:0); DG(18:3(6Z,9Z,12Z)/22:4(7Z,10Z,13Z,16Z)/0:0); DG(18:3(6Z,9Z,12Z)/22:5(4Z,7Z,10Z,13Z,16Z)/0:0); DG(18:3(6Z,9Z,12Z)/22:5(7Z,10Z,13Z,16Z,19Z)/0:0); DG(18:3(6Z,9Z,12Z)/22:6(4Z,7Z,10Z,13Z,16Z,19Z)/0:0); DG(18:3(6Z,9Z,12Z)/24:0/0:0); DG(18:3(6Z,9Z,12Z)/24:1(15Z)/0:0); DG(18:3(9Z,12Z,15Z)/14:0/0:0); DG(18:3(9Z,12Z,15Z)/14:1(9Z)/0:0); DG(18:3(9Z,12Z,15Z)/15:0/0:0); DG(18:3(9Z,12Z,15Z)/16:0/0:0); DG(18:3(9Z,12Z,15Z)/16:1(9Z)/0:0); DG(18:3(9Z,12Z,15Z)/18:0/0:0); DG(18:3(9Z,12Z,15Z)/18:1(11Z)/0:0); DG(18:3(9Z,12Z,15Z)/18:1(9Z)/0:0); DG(18:3(9Z,12Z,15Z)/18:2(9Z,12Z)/0:0); DG(18:3(9Z,12Z,15Z)/18:3(6Z,9Z,12Z)/0:0); DG(18:3(9Z,12Z,15Z)/18:3(9Z,12Z,15Z)/0:0); DG(18:3(9Z,12Z,15Z)/18:4(6Z,9Z,12Z,15Z)/0:0); DG(18:3(9Z,12Z,15Z)/20:0/0:0); DG(18:3(9Z,12Z,15Z)/20:1(11Z)/0:0); DG(18:3(9Z,12Z,15Z)/20:2(11Z,14Z)/0:0); DG(18:3(9Z,12Z,15Z)/20:3(5Z,8Z,11Z)/0:0); DG(18:3(9Z,12Z,15Z)/20:3(8Z,11Z,14Z)/0:0); DG(18:3(9Z,12Z,15Z)/20:4(5Z,8Z,11Z,14Z)/0:0); DG(18:3(9Z,12Z,15Z)/20:4(8Z,11Z,14Z,17Z)/0:0); DG(18:3(9Z,12Z,15Z)/20:5(5Z,8Z,11Z,14Z,17Z)/0:0); DG(18:3(9Z,12Z,15Z)/22:0/0:0); DG(18:3(9Z,12Z,15Z)/22:1(13Z)/0:0); DG(18:3(9Z,12Z,15Z)/22:2(13Z,16Z)/0:0); DG(18:3(9Z,12Z,15Z)/22:4(7Z,10Z,13Z,16Z)/0:0); DG(18:3(9Z,12Z,15Z)/22:5(4Z,7Z,10Z,13Z,16Z)/0:0); DG(18:3(9Z,12Z,15Z)/22:5(7Z,10Z,13Z,16Z,19Z)/0:0); DG(18:3(9Z,12Z,15Z)/22:6(4Z,7Z,10Z,13Z,16Z,19Z)/0:0); DG(18:3(9Z,12Z,15Z)/24:0/0:0); DG(18:3(9Z,12Z,15Z)/24:1(15Z)/0:0); DG(18:4(6Z,9Z,12Z,15Z)/14:0/0:0); DG(18:4(6Z,9Z,12Z,15Z)/14:1(9Z)/0:0); DG(18:4(6Z,9Z,12Z,15Z)/15:0/0:0); DG(18:4(6Z,9Z,12Z,15Z)/16:0/0:0); DG(18:4(6Z,9Z,12Z,15Z)/16:1(9Z)/0:0); DG(18:4(6Z,9Z,12Z,15Z)/18:0/0:0); DG(18:4(6Z,9Z,12Z,15Z)/18:1(11Z)/0:0); DG(18:4(6Z,9Z,12Z,15Z)/18:1(9Z)/0:0); DG(18:4(6Z,9Z,12Z,15Z)/18:2(9Z,12Z)/0:0); DG(18:4(6Z,9Z,12Z,15Z)/18:3(6Z,9Z,12Z)/0:0); DG(18:4(6Z,9Z,12Z,15Z)/18:3(9Z,12Z,15Z)/0:0); DG(18:4(6Z,9Z,12Z,15Z)/18:4(6Z,9Z,12Z,15Z)/0:0); DG(18:4(6Z,9Z,12Z,15Z)/20:0/0:0); DG(18:4(6Z,9Z,12Z,15Z)/20:1(11Z)/0:0); DG(18:4(6Z,9Z,12Z,15Z)/20:2(11Z,14Z)/0:0); DG(18:4(6Z,9Z,12Z,15Z)/20:3(5Z,8Z,11Z)/0:0); DG(18:4(6Z,9Z,12Z,15Z)/20:3(8Z,11Z,14Z)/0:0); DG(18:4(6Z,9Z,12Z,15Z)/20:4(5Z,8Z,11Z,14Z)/0:0); DG(18:4(6Z,9Z,12Z,15Z)/20:4(8Z,11Z,14Z,17Z)/0:0); DG(18:4(6Z,9Z,12Z,15Z)/20:5(5Z,8Z,11Z,14Z,17Z)/0:0); DG(18:4(6Z,9Z,12Z,15Z)/22:0/0:0); DG(18:4(6Z,9Z,12Z,15Z)/22:1(13Z)/0:0); DG(18:4(6Z,9Z,12Z,15Z)/22:2(13Z,16Z)/0:0); DG(18:4(6Z,9Z,12Z,15Z)/22:4(7Z,10Z,13Z,16Z)/0:0); DG(18:4(6Z,9Z,12Z,15Z)/22:5(4Z,7Z,10Z,13Z,16Z)/0:0); DG(18:4(6Z,9Z,12Z,15Z)/22:5(7Z,10Z,13Z,16Z,19Z)/0:0); DG(18:4(6Z,9Z,12Z,15Z)/22:6(4Z,7Z,10Z,13Z,16Z,19Z)/0:0); DG(18:4(6Z,9Z,12Z,15Z)/24:0/0:0); DG(18:4(6Z,9Z,12Z,15Z)/24:1(15Z)/0:0); DG(20:0/14:0/0:0); DG(20:0/14:1(9Z)/0:0); DG(20:0/15:0/0:0); DG(20:0/16:0/0:0); DG(20:0/16:1(9Z)/0:0); DG(20:0/18:0/0:0); DG(20:0/18:1(11Z)/0:0); DG(20:0/18:1(9Z)/0:0); DG(20:0/18:2(9Z,12Z)/0:0); DG(20:0/18:3(6Z,9Z,12Z)/0:0); DG(20:0/18:3(9Z,12Z,15Z)/0:0); DG(20:0/18:4(6Z,9Z,12Z,15Z)/0:0); DG(20:0/20:0/0:0); DG(20:0/20:1(11Z)/0:0); DG(20:0/20:2(11Z,14Z)/0:0); DG(20:0/20:3(5Z,8Z,11Z)/0:0); DG(20:0/20:3(8Z,11Z,14Z)/0:0); DG(20:0/20:4(5Z,8Z,11Z,14Z)/0:0); DG(20:0/20:4(8Z,11Z,14Z,17Z)/0:0); DG(20:0/20:5(5Z,8Z,11Z,14Z,17Z)/0:0); DG(20:0/22:0/0:0); DG(20:0/22:1(13Z)/0:0); DG(20:0/22:2(13Z,16Z)/0:0); DG(20:0/22:4(7Z,10Z,13Z,16Z)/0:0); DG(20:0/22:5(4Z,7Z,10Z,13Z,16Z)/0:0); DG(20:0/22:5(7Z,10Z,13Z,16Z,19Z)/0:0); DG(20:0/22:6(4Z,7Z,10Z,13Z,16Z,19Z)/0:0); DG(20:0/24:0/0:0); DG(20:0/24:1(15Z)/0:0); DG(20:1(11Z)/14:0/0:0); DG(20:1(11Z)/14:1(9Z)/0:0); DG(20:1(11Z)/15:0/0:0); DG(20:1(11Z)/16:0/0:0); DG(20:1(11Z)/16:1(9Z)/0:0); DG(20:1(11Z)/18:0/0:0); DG(20:1(11Z)/18:1(11Z)/0:0); DG(20:1(11Z)/18:1(9Z)/0:0); DG(20:1(11Z)/18:2(9Z,12Z)/0:0); DG(20:1(11Z)/18:3(6Z,9Z,12Z)/0:0); DG(20:1(11Z)/18:3(9Z,12Z,15Z)/0:0); DG(20:1(11Z)/18:4(6Z,9Z,12Z,15Z)/0:0); DG(20:1(11Z)/20:0/0:0); DG(20:1(11Z)/20:1(11Z)/0:0); DG(20:1(11Z)/20:2(11Z,14Z)/0:0); DG(20:1(11Z)/20:3(5Z,8Z,11Z)/0:0); DG(20:1(11Z)/20:3(8Z,11Z,14Z)/0:0); DG(20:1(11Z)/20:4(5Z,8Z,11Z,14Z)/0:0); DG(20:1(11Z)/20:4(8Z,11Z,14Z,17Z)/0:0); DG(20:1(11Z)/20:5(5Z,8Z,11Z,14Z,17Z)/0:0); DG(20:1(11Z)/22:0/0:0); DG(20:1(11Z)/22:1(13Z)/0:0); DG(20:1(11Z)/22:2(13Z,16Z)/0:0); DG(20:1(11Z)/22:4(7Z,10Z,13Z,16Z)/0:0); DG(20:1(11Z)/22:5(4Z,7Z,10Z,13Z,16Z)/0:0); DG(20:1(11Z)/22:5(7Z,10Z,13Z,16Z,19Z)/0:0); DG(20:1(11Z)/22:6(4Z,7Z,10Z,13Z,16Z,19Z)/0:0); DG(20:1(11Z)/24:0/0:0); DG(20:1(11Z)/24:1(15Z)/0:0); DG(20:2(11Z,14Z)/14:0/0:0); DG(20:2(11Z,14Z)/14:1(9Z)/0:0); DG(20:2(11Z,14Z)/15:0/0:0); DG(20:2(11Z,14Z)/16:0/0:0); DG(20:2(11Z,14Z)/16:1(9Z)/0:0); DG(20:2(11Z,14Z)/18:0/0:0); DG(20:2(11Z,14Z)/18:1(11Z)/0:0); DG(20:2(11Z,14Z)/18:1(9Z)/0:0); DG(20:2(11Z,14Z)/18:2(9Z,12Z)/0:0); DG(20:2(11Z,14Z)/18:3(6Z,9Z,12Z)/0:0); DG(20:2(11Z,14Z)/18:3(9Z,12Z,15Z)/0:0); DG(20:2(11Z,14Z)/18:4(6Z,9Z,12Z,15Z)/0:0); DG(20:2(11Z,14Z)/20:0/0:0); DG(20:2(11Z,14Z)/20:1(11Z)/0:0); DG(20:2(11Z,14Z)/20:2(11Z,14Z)/0:0); DG(20:2(11Z,14Z)/20:3(5Z,8Z,11Z)/0:0); DG(20:2(11Z,14Z)/20:3(8Z,11Z,14Z)/0:0); DG(20:2(11Z,14Z)/20:4(5Z,8Z,11Z,14Z)/0:0); DG(20:2(11Z,14Z)/20:4(8Z,11Z,14Z,17Z)/0:0); DG(20:2(11Z,14Z)/20:5(5Z,8Z,11Z,14Z,17Z)/0:0); DG(20:2(11Z,14Z)/22:0/0:0); DG(20:2(11Z,14Z)/22:1(13Z)/0:0); DG(20:2(11Z,14Z)/22:2(13Z,16Z)/0:0); DG(20:2(11Z,14Z)/22:4(7Z,10Z,13Z,16Z)/0:0); DG(20:2(11Z,14Z)/22:5(4Z,7Z,10Z,13Z,16Z)/0:0); DG(20:2(11Z,14Z)/22:5(7Z,10Z,13Z,16Z,19Z)/0:0); DG(20:2(11Z,14Z)/22:6(4Z,7Z,10Z,13Z,16Z,19Z)/0:0); DG(20:2(11Z,14Z)/24:0/0:0); DG(20:2(11Z,14Z)/24:1(15Z)/0:0); DG(20:3(5Z,8Z,11Z)/14:0/0:0); DG(20:3(5Z,8Z,11Z)/14:1(9Z)/0:0); DG(20:3(5Z,8Z,11Z)/15:0/0:0); DG(20:3(5Z,8Z,11Z)/16:0/0:0); DG(20:3(5Z,8Z,11Z)/16:1(9Z)/0:0); DG(20:3(5Z,8Z,11Z)/18:0/0:0); DG(20:3(5Z,8Z,11Z)/18:1(11Z)/0:0); DG(20:3(5Z,8Z,11Z)/18:1(9Z)/0:0); DG(20:3(5Z,8Z,11Z)/18:2(9Z,12Z)/0:0); DG(20:3(5Z,8Z,11Z)/18:3(6Z,9Z,12Z)/0:0); DG(20:3(5Z,8Z,11Z)/18:3(9Z,12Z,15Z)/0:0); DG(20:3(5Z,8Z,11Z)/18:4(6Z,9Z,12Z,15Z)/0:0); DG(20:3(5Z,8Z,11Z)/20:0/0:0); DG(20:3(5Z,8Z,11Z)/20:1(11Z)/0:0); DG(20:3(5Z,8Z,11Z)/20:2(11Z,14Z)/0:0); DG(20:3(5Z,8Z,11Z)/20:3(5Z,8Z,11Z)/0:0); DG(20:3(5Z,8Z,11Z)/20:3(8Z,11Z,14Z)/0:0); DG(20:3(5Z,8Z,11Z)/20:4(5Z,8Z,11Z,14Z)/0:0); DG(20:3(5Z,8Z,11Z)/20:4(8Z,11Z,14Z,17Z)/0:0); DG(20:3(5Z,8Z,11Z)/20:5(5Z,8Z,11Z,14Z,17Z)/0:0); DG(20:3(5Z,8Z,11Z)/22:0/0:0); DG(20:3(5Z,8Z,11Z)/22:1(13Z)/0:0); DG(20:3(5Z,8Z,11Z)/22:2(13Z,16Z)/0:0); DG(20:3(5Z,8Z,11Z)/22:4(7Z,10Z,13Z,16Z)/0:0); DG(20:3(5Z,8Z,11Z)/22:5(4Z,7Z,10Z,13Z,16Z)/0:0); DG(20:3(5Z,8Z,11Z)/22:5(7Z,10Z,13Z,16Z,19Z)/0:0); DG(20:3(5Z,8Z,11Z)/22:6(4Z,7Z,10Z,13Z,16Z,19Z)/0:0); DG(20:3(5Z,8Z,11Z)/24:0/0:0); DG(20:3(5Z,8Z,11Z)/24:1(15Z)/0:0); DG(20:3(8Z,11Z,14Z)/14:0/0:0); DG(20:3(8Z,11Z,14Z)/14:1(9Z)/0:0); DG(20:3(8Z,11Z,14Z)/15:0/0:0); DG(20:3(8Z,11Z,14Z)/16:0/0:0); DG(20:3(8Z,11Z,14Z)/16:1(9Z)/0:0); DG(20:3(8Z,11Z,14Z)/18:0/0:0); DG(20:3(8Z,11Z,14Z)/18:1(11Z)/0:0); DG(20:3(8Z,11Z,14Z)/18:1(9Z)/0:0); DG(20:3(8Z,11Z,14Z)/18:2(9Z,12Z)/0:0); DG(20:3(8Z,11Z,14Z)/18:3(6Z,9Z,12Z)/0:0); DG(20:3(8Z,11Z,14Z)/18:3(9Z,12Z,15Z)/0:0); DG(20:3(8Z,11Z,14Z)/18:4(6Z,9Z,12Z,15Z)/0:0); DG(20:3(8Z,11Z,14Z)/20:0/0:0); DG(20:3(8Z,11Z,14Z)/20:1(11Z)/0:0); DG(20:3(8Z,11Z,14Z)/20:2(11Z,14Z)/0:0); DG(20:3(8Z,11Z,14Z)/20:3(5Z,8Z,11Z)/0:0); DG(20:3(8Z,11Z,14Z)/20:3(8Z,11Z,14Z)/0:0); DG(20:3(8Z,11Z,14Z)/20:4(5Z,8Z,11Z,14Z)/0:0); DG(20:3(8Z,11Z,14Z)/20:4(8Z,11Z,14Z,17Z)/0:0); DG(20:3(8Z,11Z,14Z)/20:5(5Z,8Z,11Z,14Z,17Z)/0:0); DG(20:3(8Z,11Z,14Z)/22:0/0:0); DG(20:3(8Z,11Z,14Z)/22:1(13Z)/0:0); DG(20:3(8Z,11Z,14Z)/22:2(13Z,16Z)/0:0); DG(20:3(8Z,11Z,14Z)/22:4(7Z,10Z,13Z,16Z)/0:0); DG(20:3(8Z,11Z,14Z)/22:5(4Z,7Z,10Z,13Z,16Z)/0:0); DG(20:3(8Z,11Z,14Z)/22:5(7Z,10Z,13Z,16Z,19Z)/0:0); DG(20:3(8Z,11Z,14Z)/22:6(4Z,7Z,10Z,13Z,16Z,19Z)/0:0); DG(20:3(8Z,11Z,14Z)/24:0/0:0); DG(20:3(8Z,11Z,14Z)/24:1(15Z)/0:0); DG(20:4(5Z,8Z,11Z,14Z)/14:0/0:0); DG(20:4(5Z,8Z,11Z,14Z)/14:1(9Z)/0:0); DG(20:4(5Z,8Z,11Z,14Z)/15:0/0:0); DG(20:4(5Z,8Z,11Z,14Z)/16:0/0:0); DG(20:4(5Z,8Z,11Z,14Z)/16:1(9Z)/0:0); DG(20:4(5Z,8Z,11Z,14Z)/18:0/0:0); DG(20:4(5Z,8Z,11Z,14Z)/18:1(11Z)/0:0); DG(20:4(5Z,8Z,11Z,14Z)/18:1(9Z)/0:0); DG(20:4(5Z,8Z,11Z,14Z)/18:2(9Z,12Z)/0:0); DG(20:4(5Z,8Z,11Z,14Z)/18:3(6Z,9Z,12Z)/0:0); DG(20:4(5Z,8Z,11Z,14Z)/18:3(9Z,12Z,15Z)/0:0); DG(20:4(5Z,8Z,11Z,14Z)/18:4(6Z,9Z,12Z,15Z)/0:0); DG(20:4(5Z,8Z,11Z,14Z)/20:0/0:0); DG(20:4(5Z,8Z,11Z,14Z)/20:1(11Z)/0:0); DG(20:4(5Z,8Z,11Z,14Z)/20:2(11Z,14Z)/0:0); DG(20:4(5Z,8Z,11Z,14Z)/20:3(5Z,8Z,11Z)/0:0); DG(20:4(5Z,8Z,11Z,14Z)/20:3(8Z,11Z,14Z)/0:0); DG(20:4(5Z,8Z,11Z,14Z)/20:4(5Z,8Z,11Z,14Z)/0:0); DG(20:4(5Z,8Z,11Z,14Z)/20:4(8Z,11Z,14Z,17Z)/0:0); DG(20:4(5Z,8Z,11Z,14Z)/20:5(5Z,8Z,11Z,14Z,17Z)/0:0); DG(20:4(5Z,8Z,11Z,14Z)/22:0/0:0); DG(20:4(5Z,8Z,11Z,14Z)/22:1(13Z)/0:0); DG(20:4(5Z,8Z,11Z,14Z)/22:2(13Z,16Z)/0:0); DG(20:4(5Z,8Z,11Z,14Z)/22:4(7Z,10Z,13Z,16Z)/0:0); DG(20:4(5Z,8Z,11Z,14Z)/22:5(4Z,7Z,10Z,13Z,16Z)/0:0); DG(20:4(5Z,8Z,11Z,14Z)/22:5(7Z,10Z,13Z,16Z,19Z)/0:0); DG(20:4(5Z,8Z,11Z,14Z)/22:6(4Z,7Z,10Z,13Z,16Z,19Z)/0:0); DG(20:4(5Z,8Z,11Z,14Z)/24:0/0:0); DG(20:4(5Z,8Z,11Z,14Z)/24:1(15Z)/0:0); DG(20:4(8Z,11Z,14Z,17Z)/14:0/0:0); DG(20:4(8Z,11Z,14Z,17Z)/14:1(9Z)/0:0); DG(20:4(8Z,11Z,14Z,17Z)/15:0/0:0); DG(20:4(8Z,11Z,14Z,17Z)/16:0/0:0); DG(20:4(8Z,11Z,14Z,17Z)/16:1(9Z)/0:0); DG(20:4(8Z,11Z,14Z,17Z)/18:0/0:0); DG(20:4(8Z,11Z,14Z,17Z)/18:1(11Z)/0:0); DG(20:4(8Z,11Z,14Z,17Z)/18:1(9Z)/0:0); DG(20:4(8Z,11Z,14Z,17Z)/18:2(9Z,12Z)/0:0); DG(20:4(8Z,11Z,14Z,17Z)/18:3(6Z,9Z,12Z)/0:0); DG(20:4(8Z,11Z,14Z,17Z)/18:3(9Z,12Z,15Z)/0:0); DG(20:4(8Z,11Z,14Z,17Z)/18:4(6Z,9Z,12Z,15Z)/0:0); DG(20:4(8Z,11Z,14Z,17Z)/20:0/0:0); DG(20:4(8Z,11Z,14Z,17Z)/20:1(11Z)/0:0); DG(20:4(8Z,11Z,14Z,17Z)/20:2(11Z,14Z)/0:0); DG(20:4(8Z,11Z,14Z,17Z)/20:3(5Z,8Z,11Z)/0:0); DG(20:4(8Z,11Z,14Z,17Z)/20:3(8Z,11Z,14Z)/0:0); DG(20:4(8Z,11Z,14Z,17Z)/20:4(5Z,8Z,11Z,14Z)/0:0); DG(20:4(8Z,11Z,14Z,17Z)/20:4(8Z,11Z,14Z,17Z)/0:0); DG(20:4(8Z,11Z,14Z,17Z)/20:5(5Z,8Z,11Z,14Z,17Z)/0:0); DG(20:4(8Z,11Z,14Z,17Z)/22:0/0:0); DG(20:4(8Z,11Z,14Z,17Z)/22:1(13Z)/0:0); DG(20:4(8Z,11Z,14Z,17Z)/22:2(13Z,16Z)/0:0); DG(20:4(8Z,11Z,14Z,17Z)/22:4(7Z,10Z,13Z,16Z)/0:0); DG(20:4(8Z,11Z,14Z,17Z)/22:5(4Z,7Z,10Z,13Z,16Z)/0:0); DG(20:4(8Z,11Z,14Z,17Z)/22:5(7Z,10Z,13Z,16Z,19Z)/0:0); DG(20:4(8Z,11Z,14Z,17Z)/22:6(4Z,7Z,10Z,13Z,16Z,19Z)/0:0); DG(20:4(8Z,11Z,14Z,17Z)/24:0/0:0); DG(20:4(8Z,11Z,14Z,17Z)/24:1(15Z)/0:0); DG(20:5(5Z,8Z,11Z,14Z,17Z)/14:0/0:0); DG(20:5(5Z,8Z,11Z,14Z,17Z)/14:1(9Z)/0:0); DG(20:5(5Z,8Z,11Z,14Z,17Z)/15:0/0:0); DG(20:5(5Z,8Z,11Z,14Z,17Z)/16:0/0:0); DG(20:5(5Z,8Z,11Z,14Z,17Z)/16:1(9Z)/0:0); DG(20:5(5Z,8Z,11Z,14Z,17Z)/18:0/0:0); DG(20:5(5Z,8Z,11Z,14Z,17Z)/18:1(11Z)/0:0); DG(20:5(5Z,8Z,11Z,14Z,17Z)/18:1(9Z)/0:0); DG(20:5(5Z,8Z,11Z,14Z,17Z)/18:2(9Z,12Z)/0:0); DG(20:5(5Z,8Z,11Z,14Z,17Z)/18:3(6Z,9Z,12Z)/0:0); DG(20:5(5Z,8Z,11Z,14Z,17Z)/18:3(9Z,12Z,15Z)/0:0); DG(20:5(5Z,8Z,11Z,14Z,17Z)/18:4(6Z,9Z,12Z,15Z)/0:0); DG(20:5(5Z,8Z,11Z,14Z,17Z)/20:0/0:0); DG(20:5(5Z,8Z,11Z,14Z,17Z)/20:1(11Z)/0:0); DG(20:5(5Z,8Z,11Z,14Z,17Z)/20:2(11Z,14Z)/0:0); DG(20:5(5Z,8Z,11Z,14Z,17Z)/20:3(5Z,8Z,11Z)/0:0); DG(20:5(5Z,8Z,11Z,14Z,17Z)/20:3(8Z,11Z,14Z)/0:0); DG(20:5(5Z,8Z,11Z,14Z,17Z)/20:4(5Z,8Z,11Z,14Z)/0:0); DG(20:5(5Z,8Z,11Z,14Z,17Z)/20:4(8Z,11Z,14Z,17Z)/0:0); DG(20:5(5Z,8Z,11Z,14Z,17Z)/20:5(5Z,8Z,11Z,14Z,17Z)/0:0); DG(20:5(5Z,8Z,11Z,14Z,17Z)/22:0/0:0); DG(20:5(5Z,8Z,11Z,14Z,17Z)/22:1(13Z)/0:0); DG(20:5(5Z,8Z,11Z,14Z,17Z)/22:2(13Z,16Z)/0:0); DG(20:5(5Z,8Z,11Z,14Z,17Z)/22:4(7Z,10Z,13Z,16Z)/0:0); DG(20:5(5Z,8Z,11Z,14Z,17Z)/22:5(4Z,7Z,10Z,13Z,16Z)/0:0); DG(20:5(5Z,8Z,11Z,14Z,17Z)/22:5(7Z,10Z,13Z,16Z,19Z)/0:0); DG(20:5(5Z,8Z,11Z,14Z,17Z)/22:6(4Z,7Z,10Z,13Z,16Z,19Z)/0:0); DG(20:5(5Z,8Z,11Z,14Z,17Z)/24:0/0:0); DG(20:5(5Z,8Z,11Z,14Z,17Z)/24:1(15Z)/0:0); DG(22:0/14:0/0:0); DG(22:0/14:1(9Z)/0:0); DG(22:0/15:0/0:0); DG(22:0/16:0/0:0); DG(22:0/16:1(9Z)/0:0); DG(22:0/18:0/0:0); DG(22:0/18:1(11Z)/0:0); DG(22:0/18:1(9Z)/0:0); DG(22:0/18:2(9Z,12Z)/0:0); DG(22:0/18:3(6Z,9Z,12Z)/0:0); DG(22:0/18:3(9Z,12Z,15Z)/0:0); DG(22:0/18:4(6Z,9Z,12Z,15Z)/0:0); DG(22:0/20:0/0:0); DG(22:0/20:1(11Z)/0:0); DG(22:0/20:2(11Z,14Z)/0:0); DG(22:0/20:3(5Z,8Z,11Z)/0:0); DG(22:0/20:3(8Z,11Z,14Z)/0:0); DG(22:0/20:4(5Z,8Z,11Z,14Z)/0:0); DG(22:0/20:4(8Z,11Z,14Z,17Z)/0:0); DG(22:0/20:5(5Z,8Z,11Z,14Z,17Z)/0:0); DG(22:0/22:0/0:0); DG(22:0/22:1(13Z)/0:0); DG(22:0/22:2(13Z,16Z)/0:0); DG(22:0/22:4(7Z,10Z,13Z,16Z)/0:0); DG(22:0/22:5(4Z,7Z,10Z,13Z,16Z)/0:0); DG(22:0/22:5(7Z,10Z,13Z,16Z,19Z)/0:0); DG(22:0/22:6(4Z,7Z,10Z,13Z,16Z,19Z)/0:0); DG(22:0/24:0/0:0); DG(22:0/24:1(15Z)/0:0); DG(22:1(13Z)/14:0/0:0); DG(22:1(13Z)/14:1(9Z)/0:0); DG(22:1(13Z)/15:0/0:0); DG(22:1(13Z)/16:0/0:0); DG(22:1(13Z)/16:1(9Z)/0:0); DG(22:1(13Z)/18:0/0:0); DG(22:1(13Z)/18:1(11Z)/0:0); DG(22:1(13Z)/18:1(9Z)/0:0); DG(22:1(13Z)/18:2(9Z,12Z)/0:0); DG(22:1(13Z)/18:3(6Z,9Z,12Z)/0:0); DG(22:1(13Z)/18:3(9Z,12Z,15Z)/0:0); DG(22:1(13Z)/18:4(6Z,9Z,12Z,15Z)/0:0); DG(22:1(13Z)/20:0/0:0); DG(22:1(13Z)/20:1(11Z)/0:0); DG(22:1(13Z)/20:2(11Z,14Z)/0:0); DG(22:1(13Z)/20:3(5Z,8Z,11Z)/0:0); DG(22:1(13Z)/20:3(8Z,11Z,14Z)/0:0); DG(22:1(13Z)/20:4(5Z,8Z,11Z,14Z)/0:0); DG(22:1(13Z)/20:4(8Z,11Z,14Z,17Z)/0:0); DG(22:1(13Z)/20:5(5Z,8Z,11Z,14Z,17Z)/0:0); DG(22:1(13Z)/22:0/0:0); DG(22:1(13Z)/22:1(13Z)/0:0); DG(22:1(13Z)/22:2(13Z,16Z)/0:0); DG(22:1(13Z)/22:4(7Z,10Z,13Z,16Z)/0:0); DG(22:1(13Z)/22:5(4Z,7Z,10Z,13Z,16Z)/0:0); DG(22:1(13Z)/22:5(7Z,10Z,13Z,16Z,19Z)/0:0); DG(22:1(13Z)/22:6(4Z,7Z,10Z,13Z,16Z,19Z)/0:0); DG(22:1(13Z)/24:0/0:0); DG(22:1(13Z)/24:1(15Z)/0:0); DG(22:2(13Z,16Z)/14:0/0:0); DG(22:2(13Z,16Z)/14:1(9Z)/0:0); DG(22:2(13Z,16Z)/15:0/0:0); DG(22:2(13Z,16Z)/16:0/0:0); DG(22:2(13Z,16Z)/16:1(9Z)/0:0); DG(22:2(13Z,16Z)/18:0/0:0); DG(22:2(13Z,16Z)/18:1(11Z)/0:0); DG(22:2(13Z,16Z)/18:1(9Z)/0:0); DG(22:2(13Z,16Z)/18:2(9Z,12Z)/0:0); DG(22:2(13Z,16Z)/18:3(6Z,9Z,12Z)/0:0); DG(22:2(13Z,16Z)/18:3(9Z,12Z,15Z)/0:0); DG(22:2(13Z,16Z)/18:4(6Z,9Z,12Z,15Z)/0:0); DG(22:2(13Z,16Z)/20:0/0:0); DG(22:2(13Z,16Z)/20:1(11Z)/0:0); DG(22:2(13Z,16Z)/20:2(11Z,14Z)/0:0); DG(22:2(13Z,16Z)/20:3(5Z,8Z,11Z)/0:0); DG(22:2(13Z,16Z)/20:3(8Z,11Z,14Z)/0:0); DG(22:2(13Z,16Z)/20:4(5Z,8Z,11Z,14Z)/0:0); DG(22:2(13Z,16Z)/20:4(8Z,11Z,14Z,17Z)/0:0); DG(22:2(13Z,16Z)/20:5(5Z,8Z,11Z,14Z,17Z)/0:0); DG(22:2(13Z,16Z)/22:0/0:0); DG(22:2(13Z,16Z)/22:1(13Z)/0:0); DG(22:2(13Z,16Z)/22:2(13Z,16Z)/0:0); DG(22:2(13Z,16Z)/22:4(7Z,10Z,13Z,16Z)/0:0); DG(22:2(13Z,16Z)/22:5(4Z,7Z,10Z,13Z,16Z)/0:0); DG(22:2(13Z,16Z)/22:5(7Z,10Z,13Z,16Z,19Z)/0:0); DG(22:2(13Z,16Z)/22:6(4Z,7Z,10Z,13Z,16Z,19Z)/0:0); DG(22:2(13Z,16Z)/24:0/0:0); DG(22:2(13Z,16Z)/24:1(15Z)/0:0); DG(22:4(7Z,10Z,13Z,16Z)/14:0/0:0); DG(22:4(7Z,10Z,13Z,16Z)/14:1(9Z)/0:0); DG(22:4(7Z,10Z,13Z,16Z)/15:0/0:0); DG(22:4(7Z,10Z,13Z,16Z)/16:0/0:0); DG(22:4(7Z,10Z,13Z,16Z)/16:1(9Z)/0:0); DG(22:4(7Z,10Z,13Z,16Z)/18:0/0:0); DG(22:4(7Z,10Z,13Z,16Z)/18:1(11Z)/0:0); DG(22:4(7Z,10Z,13Z,16Z)/18:1(9Z)/0:0); DG(22:4(7Z,10Z,13Z,16Z)/18:2(9Z,12Z)/0:0); DG(22:4(7Z,10Z,13Z,16Z)/18:3(6Z,9Z,12Z)/0:0); DG(22:4(7Z,10Z,13Z,16Z)/18:3(9Z,12Z,15Z)/0:0); DG(22:4(7Z,10Z,13Z,16Z)/18:4(6Z,9Z,12Z,15Z)/0:0); DG(22:4(7Z,10Z,13Z,16Z)/20:0/0:0); DG(22:4(7Z,10Z,13Z,16Z)/20:1(11Z)/0:0); DG(22:4(7Z,10Z,13Z,16Z)/20:2(11Z,14Z)/0:0); DG(22:4(7Z,10Z,13Z,16Z)/20:3(5Z,8Z,11Z)/0:0); DG(22:4(7Z,10Z,13Z,16Z)/20:3(8Z,11Z,14Z)/0:0); DG(22:4(7Z,10Z,13Z,16Z)/20:4(5Z,8Z,11Z,14Z)/0:0); DG(22:4(7Z,10Z,13Z,16Z)/20:4(8Z,11Z,14Z,17Z)/0:0); DG(22:4(7Z,10Z,13Z,16Z)/20:5(5Z,8Z,11Z,14Z,17Z)/0:0); DG(22:4(7Z,10Z,13Z,16Z)/22:0/0:0); DG(22:4(7Z,10Z,13Z,16Z)/22:1(13Z)/0:0); DG(22:4(7Z,10Z,13Z,16Z)/22:2(13Z,16Z)/0:0); DG(22:4(7Z,10Z,13Z,16Z)/22:4(7Z,10Z,13Z,16Z)/0:0); DG(22:4(7Z,10Z,13Z,16Z)/22:5(4Z,7Z,10Z,13Z,16Z)/0:0); DG(22:4(7Z,10Z,13Z,16Z)/22:5(7Z,10Z,13Z,16Z,19Z)/0:0); DG(22:4(7Z,10Z,13Z,16Z)/22:6(4Z,7Z,10Z,13Z,16Z,19Z)/0:0); DG(22:4(7Z,10Z,13Z,16Z)/24:0/0:0); DG(22:4(7Z,10Z,13Z,16Z)/24:1(15Z)/0:0); DG(22:5(4Z,7Z,10Z,13Z,16Z)/14:0/0:0); DG(22:5(4Z,7Z,10Z,13Z,16Z)/14:1(9Z)/0:0); DG(22:5(4Z,7Z,10Z,13Z,16Z)/15:0/0:0); DG(22:5(4Z,7Z,10Z,13Z,16Z)/16:0/0:0); DG(22:5(4Z,7Z,10Z,13Z,16Z)/16:1(9Z)/0:0)